One subsystem of Leaf187 (apachecolab/GEM-Generation-Pipeline), a genome-scale metabolic model of an organism or community that the file does not name: 16 reactions and 12 genes.

1. Acetyl-CoA C-acyltransferase (butanoyl-CoA) (r), EC 2.3.1.16, 2.3.1.9
   Acetyl-CoA + Butanoyl-CoA <=> 3-Oxohexanoyl-CoA + CoA  (cytosol)
   Genes: WP_055968856.1

2. Acetyl-CoA C-acyltransferase (hexanoyl-CoA) (r), EC 2.3.1.9
   Acetyl-CoA + Hexanoyl-CoA (n-C6:0CoA) <=> 3-Oxooctanoyl-CoA + CoA  (cytosol)
   Genes: WP_055968856.1

3. Acetyl CoA C acyltransferase  decanoyl CoA, EC 2.3.1.16
   Acetyl-CoA + Decanoyl CoA <=> 3-Oxododecanoyl-CoA + CoA  (cytosol)
   Genes: WP_055968856.1

4. Acetyl-CoA carboxylase, EC 6.4.1.2
   Acetyl-CoA + ATP + Bicarbonate => ADP + H+ + Malonyl CoA + Phosphate  (cytosol)
   Genes: (WP_023467578.1 and WP_023467579.1 and WP_023469039.1 and WP_023469040.1) or (WP_023467579.1 and WP_023468624.1 and WP_023469039.1 and WP_023469040.1)

5. Malonyl-CoA-ACP transacylase, EC 2.3.1.-, 2.3.1.0, 2.3.1.39, 2.3.1.85, 2.3.1.86
   Acyl carrier protein + Malonyl CoA <=> CoA + Malonyl-[acyl-carrier protein]  (cytosol)
   Genes: WP_029342095.1 or WP_035396761.1

6. 3-cis-2-trans-enoyl-CoA isomerase, EC 5.3.3.8
   Tetradecenoyl-CoA (n-C14:1CoA) <=> Trans-Tetradec-2-enoyl-CoA  (cytosol)

7. Fatty-acyl-ACP hydrolase, EC 3.1.2.21
   H_2O + Octanoyl-ACP (n-C8:0ACP) => Acyl carrier protein + H+ + Octanoate (n-C8:0)  (cytosol)
   Genes: WP_023467570.1

8. Fatty-acid--CoA ligase (octanoate), EC 6.2.1.3
   ATP + CoA + Octanoate (n-C8:0) => AMP + Octanoyl-CoA (n-C8:0CoA) + Diphosphate  (cytosol)

9. Acetyl-CoA C-acyltransferase (octanoyl-CoA) (r), EC 2.3.1.16, 2.3.1.9
   Acetyl-CoA + Octanoyl-CoA (n-C8:0CoA) <=> 3-Oxodecanoyl-CoA + CoA  (cytosol)
   Genes: WP_055968856.1

10. Fatty acid  CoA ligase  tetradecanoate
   ATP + CoA + Tetradecanoate (n-C14:0) => AMP + Diphosphate + Tetradecanoyl-CoA (n-C14:0CoA)  (cytosol)
   Genes: WP_035396576.1 or WP_055967000.1 or WP_055967250.1

11. Acetyl-CoA C-acyltransferase (tetradecanoyl-CoA) (r), EC 2.3.1.155, 2.3.1.16, 2.3.1.9
   Acetyl-CoA + Tetradecanoyl-CoA (n-C14:0CoA) <=> 3-Oxohexadecanoyl-CoA + CoA  (cytosol)
   Genes: WP_055968856.1

12. Fatty acid  CoA ligase  hexadecenoate
   ATP + CoA + Hexadecenoate (n-C16:1) => AMP + Hexadecenoyl-CoA (n-C16:1CoA) + Diphosphate  (cytosol)
   Genes: WP_035396576.1 or WP_055967000.1 or WP_055967250.1

13. Fatty-acid-CoA thioesterase (hexadecanoate), EC 3.1.2.2, 3.1.2.22
   H_2O + Palmitoyl-CoA (n-C16:0CoA) => CoA + H+ + Hexadecanoate (n-C16:0)  (cytosol)

14. Fatty acid  CoA ligase  hexadecanoate, EC 6.2.1.3
   ATP + CoA + Hexadecanoate (n-C16:0) => AMP + Palmitoyl-CoA (n-C16:0CoA) + Diphosphate  (cytosol)
   Genes: WP_035396576.1 or WP_055967000.1 or WP_055967250.1

15. Fatty-acid-CoA thioesterase (octadecenoate)
   H_2O + Octadecenoyl-CoA (n-C18:1CoA) => CoA + H+ + Octadecenoate (n-C18:1)  (cytosol)

16. Fatty acid  CoA ligase  octadecenoate
   ATP + CoA + Octadecenoate (n-C18:1) => AMP + Octadecenoyl-CoA (n-C18:1CoA) + Diphosphate  (cytosol)
   Genes: WP_035396576.1 or WP_055967000.1 or WP_055967250.1

Subsystem: Fatty acid oxidation